BiGGr 562_60468: Methylglyoxal Metabolism
Organism: Escherichia coli (genome 562.60468)
9 reactions and 10 genes.
The model file names no subsystems; reactions are grouped by the subsystem or pathway that their identifiers have in BiGG, VMH, KEGG or MetaCyc, so a group may be only a fragment of its pathway.

1. methylglyoxal synthase (MGSA), EC 4.2.3.3
   glycerone phosphate(2-) => methylglyoxal + phosphate  (cytosol)
   Genes: EJMNANGC_00863

2. lactoylglutathione lyase (LGTHL), EC 4.4.1.5
   glutathionate(1-) + methylglyoxal => (R)-S-lactoylglutathionate(1-)  (cytosol)
   Genes: EJMNANGC_01624

3. hydroxyacylglutathione hydrolase (GLYOX), EC 3.1.2.6
   H2O + (R)-S-lactoylglutathionate(1-) => glutathionate(1-) + hydron + (R)-lactate  (cytosol)
   Genes: EJMNANGC_00211

4. aldose reductase (methylglyoxal) (ALR2), EC 1.1.1, 1.1.1.-
   hydron + methylglyoxal + NADPH(4-) => hydroxyacetone + NADP(3-)  (cytosol)
   Genes: EJMNANGC_02974 or EJMNANGC_00206 or EJMNANGC_01755 or EJMNANGC_02965

5. L-Lactaldehyde:NADP+ 1-oxidoreductase (LALDO3), EC 1.1.1.283, 1.2.1.49
   hydron + methylglyoxal + NADPH(4-) => (S)-lactaldehyde + NADP(3-)  (cytosol)

6. D-Lactaldehyde:NAD+ 1-oxidoreductase (LALDO2x), EC 1.1.1.78, 1.1.1.79
   hydron + methylglyoxal + NADH(2-) => (R)-lactaldehyde + NAD(1-)  (cytosol)
   Genes: EJMNANGC_03915

7. aldose reductase (methylglyoxal) (nadh) (ALR2x)
   hydron + methylglyoxal + NADH(2-) => hydroxyacetone + NAD(1-)  (cytosol)
   Genes: EJMNANGC_01745

8. glyoxalase III (GLYOX3), EC 4.2.1.130
   H2O + methylglyoxal => hydron + (R)-lactate  (cytosol)
   Genes: EJMNANGC_01937

9. Aminoacetone:oxygen oxidoreductase(deaminating)(flavin-containing) (AACTOOR), EC 1.4.3.21, 1.4.3.4, 1.4.3.6
   ammonioacetone + H2O + dioxygen => hydrogen peroxide + methylglyoxal + ammonium  (cytosol)

Genes: EJMNANGC_00863, EJMNANGC_01624, EJMNANGC_01937, EJMNANGC_00211, EJMNANGC_02974, EJMNANGC_00206, EJMNANGC_01755, EJMNANGC_02965, EJMNANGC_03915, EJMNANGC_01745